Cardiolipin Biosynthesis CL(15:0/i-16:0/i-17:0/25:0) (SMP0205300)

Organism: Homo sapiens
Category: Metabolite Pathway / Metabolic

Description
Cardiolipin (CL) is an important component of the inner mitochondrial membrane where it constitutes about 20% of the total lipid composition. It is essential for the optimal function of numerous enzymes that are involved in mitochondrial energy metabolism (Wikipedia). Cardiolipin biosynthesis occurs mainly in the mitochondria, but there also exists an alternative synthesis route for CDP-diacylglycerol that takes place in the endoplasmic reticulum. This second route may supplement this pathway. All membrane-localized enzymes are coloured dark green in the image. First, dihydroxyacetone phosphate (or glycerone phosphate) from glycolysis is used by the cytosolic enzyme glycerol-3-phosphate dehydrogenase [NAD(+)] to synthesize sn-glycerol 3-phosphate. Second, the mitochondrial outer membrane enzyme glycerol-3-phosphate acyltransferase esterifies an acyl-group to the sn-1 position of sn-glycerol 3-phosphate to form 1-acyl-sn-glycerol 3-phosphate (lysophosphatidic acid or LPA). Third, the enzyme 1-acyl-sn-glycerol-3-phosphate acyltransferase converts LPA into phosphatidic acid (PA or 1,2-diacyl-sn-glycerol 3-phosphate) by esterifying an acyl-group to the sn-2 position of the glycerol backbone. PA is then transferred to the inner mitochondrial membrane to continue cardiolipin synthesis. Fourth, magnesium-dependent phosphatidate cytidylyltransferase catalyzes the conversion of PA into CDP-diacylglycerol. Fifth, CDP-diacylglycerol--glycerol-3-phosphate 3-phosphatidyltransferase synthesizes phosphatidylglycerophosphate (PGP). Sixth, phosphatidylglycerophosphatase and protein-tyrosine phosphatase dephosphorylates PGP to form phosphatidylglycerol (PG). Last, cardiolipin synthase catalyzes the synthesis of cardiolipin by transferring a phosphatidyl group from a second CDP-diacylglycerol to PG. It requires a divalent metal cation cofactor.

References
PMID 16678169, PMID 21173190, PMID 22409430, PMID 18238778, PMID 16460752, PMID 24549054, PMID 7772607, PMID 14702039, PMID 17974005